A KEGG organism pathway
Organism: Rhodoluna sp. KAS3 (Prokaryotes > Bacteria > Actinomycetota > Rhodoluna)
Projected from a reference pathway through KEGG orthologs, so not all of it need apply to this organism.
Only part of this genome's gene assignments is listed here. (part 1 of 2)

Reaction sequence 1
1) Pyruvate <=> (S)-2-Acetolactate. (S)-2-Acetolactate + CO2 <=> 2 Pyruvate (R00226, EC 2.2.1.6). Catalysed by acetolactate synthase I/II/III large subunit: ilvB (RKAS3_03020); acetolactate synthase I/III small subunit: ilvH (RKAS3_03030).
2) (S)-2-Acetolactate <=> 3-Hydroxy-3-methyl-2-oxobutanoic acid (R05071, EC 1.1.1.86). Catalysed by ketol-acid reductoisomerase: ilvC (RKAS3_03040).
3) 3-Hydroxy-3-methyl-2-oxobutanoic acid <=> (R)-2,3-Dihydroxy-3-methylbutanoate. (R)-2,3-Dihydroxy-3-methylbutanoate + NADP+ <=> 3-Hydroxy-3-methyl-2-oxobutanoic acid + NADPH + H+ (R04440, EC 1.1.1.86). Catalysed by ketol-acid reductoisomerase: ilvC.
Alternative to steps 2-3: (S)-2-Acetolactate => (R)-2,3-Dihydroxy-3-methylbutanoate. (R)-2,3-Dihydroxy-3-methylbutanoate + NADP+ <=> (S)-2-Acetolactate + NADPH + H+ (R04439, EC 1.1.1.86). Catalysed by ketol-acid reductoisomerase: ilvC.
4) (R)-2,3-Dihydroxy-3-methylbutanoate <=> 3-Methyl-2-oxobutanoic acid. (R)-2,3-Dihydroxy-3-methylbutanoate <=> 3-Methyl-2-oxobutanoic acid + H2O (R04441, EC 4.2.1.9). Catalysed by dihydroxy-acid dehydratase: ilvD (RKAS3_03010).
5) 3-Methyl-2-oxobutanoic acid <=> L-Valine. L-Valine + 2-Oxoglutarate <=> 3-Methyl-2-oxobutanoic acid + L-Glutamate (R01214, EC 2.6.1.42). Catalysed by branched-chain amino acid aminotransferase: ilvE (RKAS3_03130).
6) New starting compound: 2-Oxobutanoate <=> (S)-2-Aceto-2-hydroxybutanoate. Pyruvate + 2-Oxobutanoate <=> (S)-2-Aceto-2-hydroxybutanoate + CO2 (R08648, EC 2.2.1.6). Catalysed by acetolactate synthase I/II/III large subunit: ilvB; acetolactate synthase I/III small subunit: ilvH.
7) (S)-2-Aceto-2-hydroxybutanoate <=> (R)-3-Hydroxy-3-methyl-2-oxopentanoate (R05069, EC 1.1.1.86). Catalysed by ketol-acid reductoisomerase: ilvC.
8) (R)-3-Hydroxy-3-methyl-2-oxopentanoate <=> (R)-2,3-Dihydroxy-3-methylpentanoate. (R)-2,3-Dihydroxy-3-methylpentanoate + NADP+ <=> (R)-3-Hydroxy-3-methyl-2-oxopentanoate + NADPH + H+ (R05068, EC 1.1.1.86). Catalysed by ketol-acid reductoisomerase: ilvC.
9) (R)-2,3-Dihydroxy-3-methylpentanoate <=> (S)-3-Methyl-2-oxopentanoic acid. (R)-2,3-Dihydroxy-3-methylpentanoate <=> (S)-3-Methyl-2-oxopentanoic acid + H2O (R05070, EC 4.2.1.9). Catalysed by dihydroxy-acid dehydratase: ilvD.
10) (S)-3-Methyl-2-oxopentanoic acid <=> L-Isoleucine. L-Isoleucine + 2-Oxoglutarate <=> (S)-3-Methyl-2-oxopentanoic acid + L-Glutamate (R02199, EC 2.6.1.42). Catalysed by branched-chain amino acid aminotransferase: ilvE.

Reaction sequence 2 (genes listed for only part of it)
1) 5-Phospho-alpha-D-ribose 1-diphosphate <=> 1-(5-Phospho-D-ribosyl)-ATP. 1-(5-Phospho-D-ribosyl)-ATP + Diphosphate <=> ATP + 5-Phospho-alpha-D-ribose 1-diphosphate (R01071, EC 2.4.2.17). Catalysed by ATP phosphoribosyltransferase: hisG (RKAS3_06020).
2) 1-(5-Phospho-D-ribosyl)-ATP <=> Phosphoribosyl-AMP. 1-(5-Phospho-D-ribosyl)-ATP + H2O <=> Phosphoribosyl-AMP + Diphosphate (R04035, EC 3.6.1.31). Catalysed by phosphoribosyl-ATP pyrophosphohydrolase: hisE (RKAS3_06030).
3) Phosphoribosyl-AMP <=> 5-(5-Phospho-D-ribosylaminoformimino)-1-(5-phosphoribosyl)-imidazole-4-carboxamide. Reaction R04037.
4) 5-(5-Phospho-D-ribosylaminoformimino)-1-(5-phosphoribosyl)-imidazole-4-carboxamide <=> N-(5'-Phospho-D-1'-ribulosylformimino)-5-amino-1-(5''-phospho-D-ribosyl)-4-imidazolecarboxamide (R04640, EC 5.3.1.16). Catalysed by phosphoribosyl isomerase A: hisA (RKAS3_04410).
5) N-(5'-Phospho-D-1'-ribulosylformimino)-5-amino-1-(5''-phospho-D-ribosyl)-4-imidazolecarboxamide <=> D-erythro-1-(Imidazol-4-yl)glycerol 3-phosphate. N-(5'-Phospho-D-1'-ribulosylformimino)-5-amino-1-(5''-phospho-D-ribosyl)-4-imidazolecarboxamide + L-Glutamine <=> D-erythro-1-(Imidazol-4-yl)glycerol 3-phosphate + 1-(5'-Phosphoribosyl)-5-amino-4-imidazolecarboxamide + L-Glutamate (R04558, EC 4.3.2.10). Catalysed by imidazole glycerol-phosphate synthase subunit HisF: hisF (RKAS3_06010); imidazole glycerol-phosphate synthase subunit HisH: hisH (RKAS3_04400).
6) D-erythro-1-(Imidazol-4-yl)glycerol 3-phosphate <=> 3-(Imidazol-4-yl)-2-oxopropyl phosphate. D-erythro-1-(Imidazol-4-yl)glycerol 3-phosphate <=> 3-(Imidazol-4-yl)-2-oxopropyl phosphate + H2O (R03457, EC 4.2.1.19). Catalysed by imidazoleglycerol-phosphate dehydratase: hisB (RKAS3_04390).
7) 3-(Imidazol-4-yl)-2-oxopropyl phosphate <=> L-Histidinol phosphate. L-Histidinol phosphate + 2-Oxoglutarate <=> 3-(Imidazol-4-yl)-2-oxopropyl phosphate + L-Glutamate (R03243, EC 2.6.1.9). Catalysed by histidinol-phosphate aminotransferase: hisC (RKAS3_04380).
8) L-Histidinol phosphate <=> L-Histidinol. Reaction R03013.
9) L-Histidinol <=> L-Histidinal. L-Histidinol + NAD+ <=> L-Histidinal + NADH + H+ (R03012, EC 1.1.1.23). Catalysed by histidinol dehydrogenase: hisD (RKAS3_05100).
10) L-Histidinal <=> L-Histidine. L-Histidinal + H2O + NAD+ <=> L-Histidine + NADH + H+ (R01163, EC 1.1.1.23). Catalysed by histidinol dehydrogenase: hisD.

Reaction sequence 3
1) 3-Methyl-2-oxobutanoic acid + Acetyl-CoA <=> alpha-Isopropylmalate. alpha-Isopropylmalate + CoA <=> Acetyl-CoA + 3-Methyl-2-oxobutanoic acid + H2O (R01213, EC 2.3.3.13). Catalysed by 2-isopropylmalate synthase: leuA (RKAS3_07210).
2) alpha-Isopropylmalate <=> (2R,3S)-3-Isopropylmalate. alpha-Isopropylmalate <=> 2-Isopropylmaleate + H2O (R03968, EC 4.2.1.33). Catalysed by 3-isopropylmalate/(R)-2-methylmalate dehydratase large subunit: leuC (RKAS3_03200); 3-isopropylmalate/(R)-2-methylmalate dehydratase small subunit: leuD (RKAS3_03210). Then: (2R,3S)-3-Isopropylmalate <=> 2-Isopropylmaleate + H2O (R04001, EC 4.2.1.33). Catalysed by 3-isopropylmalate/(R)-2-methylmalate dehydratase large subunit: leuC; 3-isopropylmalate/(R)-2-methylmalate dehydratase small subunit: leuD.
3) (2R,3S)-3-Isopropylmalate => 4-Methyl-2-oxopentanoate. (2R,3S)-3-Isopropylmalate + NAD+ <=> (2S)-2-Isopropyl-3-oxosuccinate + NADH + H+ (R04426, EC 1.1.1.85). Catalysed by 3-isopropylmalate dehydrogenase: leuB (RKAS3_03120). Then: 4-Methyl-2-oxopentanoate + CO2 <=> (2S)-2-Isopropyl-3-oxosuccinate (R01652). Non-enzymatic.

Reaction sequence 4
1) L-Serine <=> O-Acetyl-L-serine. L-Serine + Acetyl-CoA <=> O-Acetyl-L-serine + CoA (R00586, EC 2.3.1.30). Catalysed by serine O-acetyltransferase: RKAS3_09150.
2) O-Acetyl-L-serine + Hydrogen sulfide <=> L-Cysteine. O-Acetyl-L-serine + Hydrogen sulfide <=> L-Cysteine + Acetate (R00897, EC 2.5.1.47). Catalysed by cysteine synthase: RKAS3_09140.

Reaction sequence 5 (genes listed for only part of it)
1) D-Glyceraldehyde 3-phosphate + Pyruvate <=> 1-Deoxy-D-xylulose 5-phosphate. Pyruvate + D-Glyceraldehyde 3-phosphate <=> 1-Deoxy-D-xylulose 5-phosphate + CO2 (R05636, EC 2.2.1.7). Catalysed by 1-deoxy-D-xylulose-5-phosphate synthase: dxs2 (RKAS3_06570).
2) 1-Deoxy-D-xylulose 5-phosphate <=> 2-C-Methyl-D-erythritol 4-phosphate. 2-C-Methyl-D-erythritol 4-phosphate + NADP+ <=> 1-Deoxy-D-xylulose 5-phosphate + NADPH + H+ (R05688, EC 1.1.1.267). Catalysed by 1-deoxy-D-xylulose-5-phosphate reductoisomerase: dxr (RKAS3_03950).
3) 2-C-Methyl-D-erythritol 4-phosphate <=> 4-(Cytidine 5'-diphospho)-2-C-methyl-D-erythritol. 2-C-Methyl-D-erythritol 4-phosphate + CTP <=> 4-(Cytidine 5'-diphospho)-2-C-methyl-D-erythritol + Diphosphate (R05633, EC 2.7.7.60). Catalysed by 2-C-methyl-D-erythritol 4-phosphate cytidylyltransferase / 2-C-methyl-D-erythritol 2,4-cyclodiphosphate synthase: ispDF (RKAS3_09980).
4) 4-(Cytidine 5'-diphospho)-2-C-methyl-D-erythritol <=> 2-Phospho-4-(cytidine 5'-diphospho)-2-C-methyl-D-erythritol. 4-(Cytidine 5'-diphospho)-2-C-methyl-D-erythritol + ATP <=> 2-Phospho-4-(cytidine 5'-diphospho)-2-C-methyl-D-erythritol + ADP (R05634, EC 2.7.1.148). Catalysed by 4-diphosphocytidyl-2-C-methyl-D-erythritol kinase: ispE (RKAS3_09600).
5) 2-Phospho-4-(cytidine 5'-diphospho)-2-C-methyl-D-erythritol <=> 2-C-Methyl-D-erythritol 2,4-cyclodiphosphate. 2-Phospho-4-(cytidine 5'-diphospho)-2-C-methyl-D-erythritol <=> 2-C-Methyl-D-erythritol 2,4-cyclodiphosphate + CMP (R05637, EC 4.6.1.12). Catalysed by 2-C-methyl-D-erythritol 4-phosphate cytidylyltransferase / 2-C-methyl-D-erythritol 2,4-cyclodiphosphate synthase: ispDF.
6) 2-C-Methyl-D-erythritol 2,4-cyclodiphosphate <=> 1-Hydroxy-2-methyl-2-butenyl 4-diphosphate. 2-C-Methyl-D-erythritol 2,4-cyclodiphosphate + 2 Reduced ferredoxin <=> 1-Hydroxy-2-methyl-2-butenyl 4-diphosphate + H2O + 2 Oxidized ferredoxin (R08689, EC 1.17.7.1). Catalysed by (E)-4-hydroxy-3-methylbut-2-enyl-diphosphate synthase: ispG (RKAS3_03970). Alternatively: 1-Hydroxy-2-methyl-2-butenyl 4-diphosphate + H2O + Oxidized flavodoxin <=> 2-C-Methyl-D-erythritol 2,4-cyclodiphosphate + Reduced flavodoxin (R10859, EC 1.17.7.3). Catalysed by (E)-4-hydroxy-3-methylbut-2-enyl-diphosphate synthase: ispG.
7) 1-Hydroxy-2-methyl-2-butenyl 4-diphosphate <=> Isopentenyl diphosphate. 1-Hydroxy-2-methyl-2-butenyl 4-diphosphate + 2 Reduced ferredoxin + 2 H+ <=> Isopentenyl diphosphate + 2 Oxidized ferredoxin + H2O (R05884, EC 1.17.7.4). Catalysed by 4-hydroxy-3-methylbut-2-en-1-yl diphosphate reductase: ispH (RKAS3_09260).
8) Isopentenyl diphosphate <=> Dimethylallyl diphosphate. Reaction R01123.

Reaction sequence 6 (genes listed for only part of it)
1) Chorismate <=> Isochorismate (R01717, EC 5.4.4.2). Catalysed by menaquinone-specific isochorismate synthase: RKAS3_11340.
2) Isochorismate <=> 2-Succinyl-5-enolpyruvyl-6-hydroxy-3-cyclohexene-1-carboxylate. Isochorismate + 2-Oxoglutarate <=> 2-Succinyl-5-enolpyruvyl-6-hydroxy-3-cyclohexene-1-carboxylate + CO2 (R08165, EC 2.2.1.9). Catalysed by 2-succinyl-5-enolpyruvyl-6-hydroxy-3-cyclohexene-1-carboxylate synthase: menD (RKAS3_11350).
3) 2-Succinyl-5-enolpyruvyl-6-hydroxy-3-cyclohexene-1-carboxylate <=> (1R,6R)-6-Hydroxy-2-succinylcyclohexa-2,4-diene-1-carboxylate. Reaction R08166.
4) (1R,6R)-6-Hydroxy-2-succinylcyclohexa-2,4-diene-1-carboxylate <=> 2-Succinylbenzoate. 2-Succinylbenzoate + H2O <=> (1R,6R)-6-Hydroxy-2-succinylcyclohexa-2,4-diene-1-carboxylate (R04031, EC 4.2.1.113). Catalysed by o-succinylbenzoate synthase: menC_1 (RKAS3_07040), menC_2 (RKAS3_11420).
5) 2-Succinylbenzoate <=> 2-Succinylbenzoyl-CoA. ATP + 2-Succinylbenzoate + CoA <=> AMP + Diphosphate + 2-Succinylbenzoyl-CoA (R04030, EC 6.2.1.26). Catalysed by o-succinylbenzoate---CoA ligase: menE (RKAS3_11390).
6) 2-Succinylbenzoyl-CoA <=> 1,4-Dihydroxy-2-naphthoyl-CoA. 2-Succinylbenzoyl-CoA <=> 1,4-Dihydroxy-2-naphthoyl-CoA + H2O (R07263, EC 4.1.3.36). Catalysed by naphthoate synthase: menB (RKAS3_11400).
7) 1,4-Dihydroxy-2-naphthoyl-CoA <=> 1,4-Dihydroxy-2-naphthoate. Reaction R07262.
8) 1,4-Dihydroxy-2-naphthoate + all-trans-Polyprenyl diphosphate <=> Demethylmenaquinol. all-trans-Polyprenyl diphosphate + 1,4-Dihydroxy-2-naphthoate <=> Demethylmenaquinol + Diphosphate + CO2 (R10757, EC 2.5.1.74). Catalysed by 1,4-dihydroxy-2-naphthoate polyprenyltransferase: menA (RKAS3_11380).
9) Demethylmenaquinol <=> Menaquinol. Demethylmenaquinol + S-Adenosyl-L-methionine <=> Menaquinol + S-Adenosyl-L-homocysteine (R09736, EC 2.1.1.163). Catalysed by demethylmenaquinone methyltransferase / 2-methoxy-6-polyprenyl-1,4-benzoquinol methylase: menG (RKAS3_11320).

Reaction sequence 7 (genes listed for only part of it)
1) L-Aspartate <=> 4-Phospho-L-aspartate. Reaction R00480.
2) 4-Phospho-L-aspartate <=> L-Aspartate 4-semialdehyde. L-Aspartate 4-semialdehyde + Orthophosphate + NADP+ <=> 4-Phospho-L-aspartate + NADPH + H+ (R02291, EC 1.2.1.11). Catalysed by aspartate-semialdehyde dehydrogenase: asd (RKAS3_10610).
3) L-Aspartate 4-semialdehyde <=> (2S,4S)-4-Hydroxy-2,3,4,5-tetrahydrodipicolinate. L-Aspartate 4-semialdehyde + Pyruvate <=> (2S,4S)-4-Hydroxy-2,3,4,5-tetrahydrodipicolinate + H2O (R10147, EC 4.3.3.7). Catalysed by 4-hydroxy-tetrahydrodipicolinate synthase: dapA (RKAS3_04220).
4) (2S,4S)-4-Hydroxy-2,3,4,5-tetrahydrodipicolinate <=> 2,3,4,5-Tetrahydrodipicolinate. 2,3,4,5-Tetrahydrodipicolinate + NAD+ + H2O <=> (2S,4S)-4-Hydroxy-2,3,4,5-tetrahydrodipicolinate + NADH + H+ (R04198, EC 1.17.1.8). Catalysed by 4-hydroxy-tetrahydrodipicolinate reductase: dapB (RKAS3_04170). Alternatively: 2,3,4,5-Tetrahydrodipicolinate + NADP+ + H2O <=> (2S,4S)-4-Hydroxy-2,3,4,5-tetrahydrodipicolinate + NADPH + H+ (R04199, EC 1.17.1.8). Catalysed by 4-hydroxy-tetrahydrodipicolinate reductase: dapB.
5) 2,3,4,5-Tetrahydrodipicolinate <=> LL-2,6-Diaminoheptanedioate. Reaction R07613.
6) LL-2,6-Diaminoheptanedioate <=> meso-2,6-Diaminoheptanedioate (R02735, EC 5.1.1.7). Catalysed by diaminopimelate epimerase: dapF (RKAS3_04330).
7) meso-2,6-Diaminoheptanedioate <=> L-Lysine. meso-2,6-Diaminoheptanedioate <=> L-Lysine + CO2 (R00451, EC 4.1.1.20). Catalysed by diaminopimelate decarboxylase: lysA (RKAS3_03630).

Reaction sequence 8 (genes listed for only part of it)
1) Phosphoenolpyruvate + D-Erythrose 4-phosphate <=> 2-Dehydro-3-deoxy-D-arabino-heptonate 7-phosphate. Reaction R01826.
2) 2-Dehydro-3-deoxy-D-arabino-heptonate 7-phosphate <=> 3-Dehydroquinate. 2-Dehydro-3-deoxy-D-arabino-heptonate 7-phosphate <=> 3-Dehydroquinate + Orthophosphate (R03083, EC 4.2.3.4). Catalysed by 3-dehydroquinate synthase: aroB (RKAS3_06220).
3) 3-Dehydroquinate <=> 3-Dehydroshikimate. 3-Dehydroquinate <=> 3-Dehydroshikimate + H2O (R03084, EC 4.2.1.10). Catalysed by 3-dehydroquinate dehydratase II: aroQ (RKAS3_06210).
4) 3-Dehydroshikimate <=> Shikimate. Reaction R02413.
5) Shikimate <=> Shikimate 3-phosphate. ATP + Shikimate <=> ADP + Shikimate 3-phosphate (R02412, EC 2.7.1.71). Catalysed by shikimate kinase: aroK (RKAS3_06230).
6) Shikimate 3-phosphate <=> 5-O-(1-Carboxyvinyl)-3-phosphoshikimate. Phosphoenolpyruvate + Shikimate 3-phosphate <=> Orthophosphate + 5-O-(1-Carboxyvinyl)-3-phosphoshikimate (R03460, EC 2.5.1.19). Catalysed by 3-phosphoshikimate 1-carboxyvinyltransferase: aroA1 (RKAS3_08960).
7) 5-O-(1-Carboxyvinyl)-3-phosphoshikimate <=> Chorismate. 5-O-(1-Carboxyvinyl)-3-phosphoshikimate <=> Chorismate + Orthophosphate (R01714, EC 4.2.3.5). Catalysed by chorismate synthase: aroC (RKAS3_06240).

Reaction sequence 9 (genes listed for only part of it)
1) L-Aspartate <=> 4-Phospho-L-aspartate. Reaction R00480.
2) 4-Phospho-L-aspartate <=> L-Aspartate 4-semialdehyde. Reaction R02291 (asd), as in step 2 of reaction sequence 7.
3) L-Aspartate 4-semialdehyde <=> L-Homoserine. L-Homoserine + NAD+ <=> L-Aspartate 4-semialdehyde + NADH + H+ (R01773, EC 1.1.1.3). Catalysed by homoserine dehydrogenase: thrA (RKAS3_03640). Alternatively: L-Homoserine + NADP+ <=> L-Aspartate 4-semialdehyde + NADPH + H+ (R01775, EC 1.1.1.3). Catalysed by homoserine dehydrogenase: thrA.
4) L-Homoserine <=> O-Phospho-L-homoserine. ATP + L-Homoserine <=> ADP + O-Phospho-L-homoserine (R01771, EC 2.7.1.39). Catalysed by homoserine kinase: thrB (RKAS3_03660).
5) O-Phospho-L-homoserine <=> L-Threonine. O-Phospho-L-homoserine + H2O <=> L-Threonine + Orthophosphate (R01466, EC 4.2.3.1). Catalysed by threonine synthase: RKAS3_03650.

Reaction sequence 10 (genes listed for only part of it)
1) Ammonia <=> L-Glutamine. ATP + L-Glutamate + Ammonia <=> ADP + Orthophosphate + L-Glutamine (R00253, EC 6.3.1.2). Catalysed by glutamine synthetase: RKAS3_06830, RKAS3_06850.
2) L-Glutamine <=> Carbamoyl phosphate. 2 ATP + L-Glutamine + HCO3- + H2O <=> 2 ADP + Orthophosphate + L-Glutamate + Carbamoyl phosphate (R00575, EC 6.3.5.5). Catalysed by carbamoyl-phosphate synthase large subunit: carB (RKAS3_06130); carbamoyl-phosphate synthase small subunit: carA (RKAS3_06140).
3) Carbamoyl phosphate <=> L-Citrulline. Carbamoyl phosphate + L-Ornithine <=> Orthophosphate + L-Citrulline (R01398, EC 2.1.3.3). Catalysed by ornithine carbamoyltransferase: argF (RKAS3_04530).
4) L-Citrulline <=> N-(L-Arginino)succinate. ATP + L-Citrulline + L-Aspartate <=> AMP + Diphosphate + N-(L-Arginino)succinate (R01954, EC 6.3.4.5). Catalysed by argininosuccinate synthase: argG (RKAS3_08020).
5) N-(L-Arginino)succinate <=> L-Arginine. N-(L-Arginino)succinate <=> Fumarate + L-Arginine (R01086, EC 4.3.2.1). Catalysed by argininosuccinate lyase: argH (RKAS3_04540).
6) L-Arginine <=> CO2 + Ammonia. Reaction R13308.

Reaction sequence 11
1) Dimethylallyl diphosphate + Isopentenyl diphosphate <=> Geranyl diphosphate. Dimethylallyl diphosphate + Isopentenyl diphosphate <=> Diphosphate + Geranyl diphosphate (R01658, EC 2.5.1.1). Catalysed by geranylgeranyl diphosphate synthase, type I: idsA2 (RKAS3_04870).
2) Geranyl diphosphate + Isopentenyl diphosphate <=> trans,trans-Farnesyl diphosphate. Geranyl diphosphate + Isopentenyl diphosphate <=> Diphosphate + trans,trans-Farnesyl diphosphate (R02003, EC 2.5.1.10). Catalysed by geranylgeranyl diphosphate synthase, type I: idsA2.
3) trans,trans-Farnesyl diphosphate + Isopentenyl diphosphate <=> Geranylgeranyl diphosphate. trans,trans-Farnesyl diphosphate + Isopentenyl diphosphate <=> Diphosphate + Geranylgeranyl diphosphate (R02061, EC 2.5.1.29). Catalysed by geranylgeranyl diphosphate synthase, type I: idsA2.

Reaction sequence 12 (genes listed for only part of it)
1) L-Valine <=> 3-Methyl-2-oxobutanoic acid. Reaction R01214 (ilvE), as in step 5 of reaction sequence 1.
2) 3-Methyl-2-oxobutanoic acid <=> 2-Dehydropantoate. 5,10-Methylenetetrahydrofolate + 3-Methyl-2-oxobutanoic acid + H2O <=> Tetrahydrofolate + 2-Dehydropantoate (R01226, EC 2.1.2.11). Catalysed by 3-methyl-2-oxobutanoate hydroxymethyltransferase: panB (RKAS3_06880).
3) 2-Dehydropantoate <=> (R)-Pantoate. Reaction R02472.
4) New starting compound: L-Aspartate <=> beta-Alanine. Reaction R00489.
5) (R)-Pantoate + beta-Alanine <=> Pantothenate. ATP + (R)-Pantoate + beta-Alanine <=> AMP + Diphosphate + Pantothenate (R02473, EC 6.3.2.1). Catalysed by pantoate--beta-alanine ligase: panC (RKAS3_11800).

Further reactions
Acetyl-CoA <=> Acetoacetyl-CoA. 2 Acetyl-CoA <=> CoA + Acetoacetyl-CoA (R00238, EC 2.3.1.9). Catalysed by acetyl-CoA C-acetyltransferase: yhfS (RKAS3_00540).
L-Glutamate <=> L-Glutamyl-tRNA(Glu). tRNA(Glu) + L-Glutamate + ATP <=> L-Glutamyl-tRNA(Glu) + Diphosphate + AMP (R05578, EC 6.1.1.17). Catalysed by glutamyl-tRNA synthetase: gltX (RKAS3_03150).
L-Glutamyl-tRNA(Glu) <=> (S)-4-Amino-5-oxopentanoate. L-Glutamyl-tRNA(Glu) + NADPH + H+ <=> (S)-4-Amino-5-oxopentanoate + tRNA(Glu) + NADP+ (R04109, EC 1.2.1.70). Catalysed by glutamyl-tRNA reductase: hemA (RKAS3_00680).
5-Aminolevulinate <=> Porphobilinogen. 2 5-Aminolevulinate <=> Porphobilinogen + 2 H2O (R00036, EC 4.2.1.24). Catalysed by porphobilinogen synthase: RKAS3_00660.
Protoporphyrin <=> Heme. Protoporphyrin + Fe2+ <=> Heme + 2 H+ (R00310, EC 4.98.1.1). Catalysed by protoporphyrin/coproporphyrin ferrochelatase: hemH (RKAS3_00720).
Glyoxylate + L-Glutamate <=> 2-Oxoglutarate + Glycine. Glycine + 2-Oxoglutarate <=> Glyoxylate + L-Glutamate (R00372, EC 2.6.1.-). Catalysed by 2-aminoadipate transaminase: avtA (RKAS3_13060).
Glycine <=> L-Serine. 5,10-Methylenetetrahydrofolate + Glycine + H2O <=> Tetrahydrofolate + L-Serine (R00945, EC 2.1.2.1). Catalysed by glycine hydroxymethyltransferase: glyA1 (RKAS3_02070).
Glycine <=> Ammonia. Glycine + Tetrahydrofolate + NAD+ <=> 5,10-Methylenetetrahydrofolate + Ammonia + CO2 + NADH + H+ (R01221, EC 1.4.1.27). Catalysed by dihydrolipoyl dehydrogenase: pdhD (RKAS3_06760).
GTP <=> 2,5-Diamino-6-(5-phospho-D-ribosylamino)pyrimidin-4(3H)-one. GTP + 4 H2O <=> Formate + 2,5-Diamino-6-(5-phospho-D-ribosylamino)pyrimidin-4(3H)-one + 2 Orthophosphate (R00425, EC 3.5.4.25). Catalysed by 3,4-dihydroxy 2-butanone 4-phosphate synthase / GTP cyclohydrolase II: ribBA (RKAS3_02160).
D-Ribulose 5-phosphate <=> L-3,4-Dihydroxybutan-2-one 4-phosphate. D-Ribulose 5-phosphate <=> L-3,4-Dihydroxybutan-2-one 4-phosphate + Formate (R07281, EC 4.1.99.12). Catalysed by 3,4-dihydroxy 2-butanone 4-phosphate synthase / GTP cyclohydrolase II: ribBA.
5-Amino-6-(1-D-ribitylamino)uracil + L-3,4-Dihydroxybutan-2-one 4-phosphate <=> 6,7-Dimethyl-8-(D-ribityl)lumazine. 5-Amino-6-(1-D-ribitylamino)uracil + L-3,4-Dihydroxybutan-2-one 4-phosphate <=> 6,7-Dimethyl-8-(D-ribityl)lumazine + 2 H2O + Orthophosphate (R04457, EC 2.5.1.78). Catalysed by 6,7-dimethyl-8-ribityllumazine synthase: ribH (RKAS3_02150).
2-Methoxy-6-all-trans-polyprenyl-1,4-benzoquinol <=> 5-Methoxy-2-methyl-3-(all-trans-polyprenyl)benzene-1,4-diol. S-Adenosyl-L-methionine + 2-Methoxy-6-all-trans-polyprenyl-1,4-benzoquinol <=> S-Adenosyl-L-homocysteine + 5-Methoxy-2-methyl-3-(all-trans-polyprenyl)benzene-1,4-diol (R09737, EC 2.1.1.201). Catalysed by demethylmenaquinone methyltransferase / 2-methoxy-6-polyprenyl-1,4-benzoquinol methylase: menG.
D-Mannose 6-phosphate <=> D-Mannose 1-phosphate (R01818, EC 5.4.2.8). Catalysed by phosphomannomutase: manB (RKAS3_02680).

Name of this pathway: Biosynthesis of secondary metabolites - Rhodoluna sp. KAS3
KEGG pathway rhok01110
Class: Pathway map
